Glyoxylate and dicarboxylate metabolism in an organism or community that the file does not name
Subsystem of SRR9206458.asm1 (Gibbons-Lab/2021_microbiome_course_data), a genome-scale metabolic model of an organism or community that the file does not name. It holds 4 reactions and 4 genes.
The model file names no subsystems; reactions are grouped by the subsystem or pathway that their identifiers have in BiGG, VMH, KEGG or MetaCyc, so a group may be only a fragment of its pathway.

reaction | equation | compartment | EC | gene rule | PMID
DDPGA: 2-dehydro-3-deoxy-phosphogluconate aldolase | 4 Hydroxy 2 oxoglutarate <=> Glyoxylate + Pyruvate | cytosol | 4.1.3.16, 4.1.3.42 | k141_34_101 and k141_34_39 | -
GLXO1: Glyoxylate oxidase | Glyoxylate + H2O + NAD+ => 2 H+ + NADH + Oxalate | cytosol | - | k141_51_402 | -
GLYCTO1: Glycolate oxidase | Glycolate + O2 => Glyoxylate + Hydrogen peroxide | cytosol | 1.1.3.15 | - | -
HBCHLR: (3R)-3-Hydroxybutanoyl-CoA hydro-lyase | (R)-3-Hydroxybutyryl-CoA <=> Crotonoyl-CoA + H2O | cytosol | 4.2.1.55 | k141_60_30 | -